Integrated stress response (ISR) signaling pathway - Sphingopyxis sp. QXT-31
KEGG pathway sphq04156
Organism: Sphingopyxis sp. QXT-31 (Prokaryotes > Bacteria > Alphaproteobacteria > Sphingopyxis)
Projected from a reference pathway through KEGG orthologs, so not all of it need apply to this organism.
Class: Cellular Processes > Cell growth and death

Genes
* BWQ93_05270: tRNA-Met [K14230]
* BWQ93_10015: tRNA-Met [K14230]
* BWQ93_18145: tRNA-Met [K14230]
* BWQ93_13570: molecular chaperone DnaK [K04043]
* BWQ93_02455: chaperonin GroL [K04077; EC 5.6.1.7]
* BWQ93_02985: chaperonin GroL [K04077; EC 5.6.1.7]
* BWQ93_11970: chaperonin GroL [K04077; EC 5.6.1.7]
